DL (cumbof/muODE): biotin biosynthesis from 8-amino-7-oxononanoate I
Organism: an organism or community that the file does not name
3 reactions and 3 genes.

reaction | equation | compartment | EC | gene rule | PMID
S-Adenosyl-L-methionine:8-amino-7-oxononanoate aminotransferase | S-Adenosyl-L-methionine + 8-Amino-7-oxononanoate <=> 7-8-Diaminononanoate + S-Adenosyl-4-methylthio-2-oxobutanoate | cytosol | 2.6.1.62 | CP102280_1_1810 | -
7,8-Diaminononanoate:carbon-dioxide cyclo-ligase | CO2 + ATP + 7-8-Diaminononanoate => Phosphate + 3 H+ + ADP + Dethiobiotin | cytosol | 6.3.3.3 | CP102280_1_272 | -
Dethiobiotin:sulfur sulfurtransferase | 2 S-Adenosyl-L-methionine + Dethiobiotin + 2 Reducedferredoxin + S => 2 L-Methionine + BIOT + 2 Oxidizedferredoxin + 2 5'-Deoxyadenosine | cytosol | 2.8.1.6 | CP102280_1_1056 | -

Genes: CP102280_1_272, CP102280_1_1810, CP102280_1_1056